A KEGG organism pathway
Organism: Salmonella enterica subsp. enterica serovar Bareilly (Prokaryotes > Bacteria > Enterobacteria > Salmonella)
Projected from a reference pathway through KEGG orthologs, so not all of it need apply to this organism.

Reaction sequence 1
1. L-Arginine => N2-Succinyl-L-arginine. Succinyl-CoA + L-Arginine <=> CoA + N2-Succinyl-L-arginine (R00832, EC 2.3.1.109). Catalysed by arginine N-succinyltransferase: SEEB0189_013010.
2. N2-Succinyl-L-arginine => N2-Succinyl-L-ornithine. N2-Succinyl-L-arginine + 2 H2O <=> N2-Succinyl-L-ornithine + CO2 + 2 Ammonia (R04189, EC 3.5.3.23). Catalysed by succinylarginine dihydrolase: SEEB0189_013000.
3. N2-Succinyl-L-ornithine => N-Succinyl-L-glutamate 5-semialdehyde. N2-Succinyl-L-ornithine + 2-Oxoglutarate <=> N-Succinyl-L-glutamate 5-semialdehyde + L-Glutamate (R04217, EC 2.6.1.81). Catalysed by succinylornithine aminotransferase: SEEB0189_013015.
4. N-Succinyl-L-glutamate 5-semialdehyde => N-Succinyl-L-glutamate. N-Succinyl-L-glutamate 5-semialdehyde + NAD+ + H2O <=> N-Succinyl-L-glutamate + NADH + H+ (R05049, EC 1.2.1.71). Catalysed by succinylglutamic semialdehyde dehydrogenase: astD (SEEB0189_013005).
5. N-Succinyl-L-glutamate => L-Glutamate. N-Succinyl-L-glutamate + H2O <=> L-Glutamate + Succinate (R00411, EC 3.5.1.96). Catalysed by succinylglutamate desuccinylase: SEEB0189_012995.

Reaction sequence 2
1. L-Arginine => Agmatine. L-Arginine <=> Agmatine + CO2 (R00566, EC 4.1.1.19). Catalysed by arginine decarboxylase: SEEB0189_020950; arginine decarboxylase: SEEB0189_004450.
2. Agmatine => Putrescine. Agmatine + H2O <=> Putrescine + Urea (R01157, EC 3.5.3.11). Catalysed by agmatinase: SEEB0189_004495.
3. New starting compound: S-Adenosyl-L-methionine => S-Adenosylmethioninamine. S-Adenosyl-L-methionine + H+ <=> S-Adenosylmethioninamine + CO2 (R00178, EC 4.1.1.50). Catalysed by S-adenosylmethionine decarboxylase: SEEB0189_018515.
4. S-Adenosylmethioninamine + Putrescine => Spermidine. S-Adenosylmethioninamine + Putrescine <=> 5'-Methylthioadenosine + Spermidine (R01920, EC 2.5.1.16). Catalysed by spermidine synthase: SEEB0189_018510.

Reaction sequence 3
1. L-Glutamate => L-Glutamyl 5-phosphate. ATP + L-Glutamate <=> ADP + L-Glutamyl 5-phosphate (R00239, EC 2.7.2.11). Catalysed by glutamate 5-kinase: SEEB0189_017690.
2. L-Glutamyl 5-phosphate => L-Glutamate 5-semialdehyde. L-Glutamate 5-semialdehyde + Orthophosphate + NADP+ <=> L-Glutamyl 5-phosphate + NADPH + H+ (R03313, EC 1.2.1.41). Catalysed by glutamate-5-semialdehyde dehydrogenase: SEEB0189_017685.
3. L-Glutamate 5-semialdehyde <=> (S)-1-Pyrroline-5-carboxylate. L-Glutamate 5-semialdehyde <=> (S)-1-Pyrroline-5-carboxylate + H2O (R03314). Non-enzymatic.
4. (S)-1-Pyrroline-5-carboxylate <=> L-Proline. L-Proline + NADP+ <=> (S)-1-Pyrroline-5-carboxylate + NADPH + H+ (R01251, EC 1.5.1.2). Catalysed by pyrroline-5-carboxylate reductase: SEEB0189_017370.

Reaction sequence 4
1. L-Proline => (S)-1-Pyrroline-5-carboxylate. L-Proline + Quinone <=> (S)-1-Pyrroline-5-carboxylate + Hydroquinone (R01253, EC 1.5.5.2). Catalysed by RHH-type transcriptional regulator, proline utilization regulon repressor / proline dehydrogenase / delta 1-pyrroline-5-carboxylate dehydrogenase: putA (SEEB0189_013960).
2. (S)-1-Pyrroline-5-carboxylate <=> L-Glutamate 5-semialdehyde. L-Glutamate 5-semialdehyde <=> (S)-1-Pyrroline-5-carboxylate + H2O (R03314). Non-enzymatic.
3. L-Glutamate 5-semialdehyde => L-Glutamate. L-Glutamate 5-semialdehyde + NADP+ + H2O <=> L-Glutamate + NADPH + H+ (R13148, EC 1.2.1.88). Catalysed by RHH-type transcriptional regulator, proline utilization regulon repressor / proline dehydrogenase / delta 1-pyrroline-5-carboxylate dehydrogenase: putA.

Further reactions
gamma-L-Glutamylputrescine => gamma-Glutamyl-gamma-aminobutyraldehyde. gamma-L-Glutamylputrescine + H2O + Oxygen <=> gamma-Glutamyl-gamma-aminobutyraldehyde + Ammonia + Hydrogen peroxide (R07415, EC 1.4.3.-). Catalysed by gamma-glutamylputrescine oxidase: SEEB0189_004240.
(S)-1-Pyrroline-5-carboxylate <=> L-Proline. L-Proline + NAD+ <=> (S)-1-Pyrroline-5-carboxylate + NADH + H+ (R01248, EC 1.5.1.2). Catalysed by pyrroline-5-carboxylate reductase: SEEB0189_017370.
L-Ornithine => Putrescine. L-Ornithine <=> Putrescine + CO2 (R00670, EC 4.1.1.17). Catalysed by ornithine decarboxylase: SEEB0189_004315, SEEB0189_015780.
4-Aminobutyraldehyde => 4-Aminobutanoate. 4-Aminobutyraldehyde + NAD+ + H2O <=> 4-Aminobutanoate + NADH + H+ (R02549, EC 1.2.1.19). Catalysed by aminobutyraldehyde dehydrogenase: SEEB0189_011520.
Putrescine => N-Acetylputrescine. Acetyl-CoA + Putrescine <=> CoA + N-Acetylputrescine (R01154, EC 2.3.1.57). Catalysed by diamine N-acetyltransferase: SEEB0189_012015.
Putrescine => 4-Aminobutyraldehyde. Putrescine + 2-Oxoglutarate <=> 4-Aminobutyraldehyde + L-Glutamate (R01155, EC 2.6.1.82). Catalysed by putrescine aminotransferase: SEEB0189_003775.
Creatinine => N-Methylhydantoin. Creatinine + H2O <=> N-Methylhydantoin + Ammonia (R02922, EC 3.5.4.21). Catalysed by cytosine/creatinine deaminase: SEEB0189_003190.
L-Glutamate 5-semialdehyde => L-Glutamate. L-Glutamate 5-semialdehyde + NAD+ + H2O <=> L-Glutamate + NADH + H+ (R00245, EC 1.2.1.88). Catalysed by RHH-type transcriptional regulator, proline utilization regulon repressor / proline dehydrogenase / delta 1-pyrroline-5-carboxylate dehydrogenase: putA.
(S)-1-Pyrroline-5-carboxylate => L-Glutamate. (S)-1-Pyrroline-5-carboxylate + NAD+ + 2 H2O <=> L-Glutamate + NADH + H+ (R00707, EC 1.2.1.88). Catalysed by RHH-type transcriptional regulator, proline utilization regulon repressor / proline dehydrogenase / delta 1-pyrroline-5-carboxylate dehydrogenase: putA.
L-1-Pyrroline-3-hydroxy-5-carboxylate => Hydroxyproline. Hydroxyproline + NAD+ <=> L-1-Pyrroline-3-hydroxy-5-carboxylate + NADH + H+ (R03291, EC 1.5.1.2). Catalysed by pyrroline-5-carboxylate reductase: SEEB0189_017370.
L-1-Pyrroline-3-hydroxy-5-carboxylate => Hydroxyproline. Hydroxyproline + NADP+ <=> L-1-Pyrroline-3-hydroxy-5-carboxylate + NADPH + H+ (R03293, EC 1.5.1.2). Catalysed by pyrroline-5-carboxylate reductase: SEEB0189_017370.
L-4-Hydroxyglutamate semialdehyde => L-erythro-4-Hydroxyglutamate. L-erythro-4-Hydroxyglutamate + NADH + H+ <=> L-4-Hydroxyglutamate semialdehyde + NAD+ + H2O (R05051, EC 1.2.1.88). Catalysed by RHH-type transcriptional regulator, proline utilization regulon repressor / proline dehydrogenase / delta 1-pyrroline-5-carboxylate dehydrogenase: putA.
L-erythro-4-Hydroxyglutamate => (4R)-4-Hydroxy-2-oxoglutarate. L-erythro-4-Hydroxyglutamate + 2-Oxoglutarate <=> (4R)-4-Hydroxy-2-oxoglutarate + L-Glutamate (R05052, EC 2.6.1.1). Catalysed by aspartate aminotransferase: SEEB0189_014580.
L-1-Pyrroline-3-hydroxy-5-carboxylate => L-erythro-4-Hydroxyglutamate. L-1-Pyrroline-3-hydroxy-5-carboxylate + NAD+ + 2 H2O <=> L-erythro-4-Hydroxyglutamate + NADH + H+ (R04444, EC 1.2.1.88). Catalysed by RHH-type transcriptional regulator, proline utilization regulon repressor / proline dehydrogenase / delta 1-pyrroline-5-carboxylate dehydrogenase: putA.
L-1-Pyrroline-3-hydroxy-5-carboxylate => L-erythro-4-Hydroxyglutamate. L-1-Pyrroline-3-hydroxy-5-carboxylate + NADP+ + 2 H2O <=> L-erythro-4-Hydroxyglutamate + NADPH + H+ (R04445, EC 1.2.1.88). Catalysed by RHH-type transcriptional regulator, proline utilization regulon repressor / proline dehydrogenase / delta 1-pyrroline-5-carboxylate dehydrogenase: putA.
Peptide => L-Proline. Peptide + H2O <=> L-Proline + Peptide (R00135, EC 3.4.11.5). Catalysed by proline iminopeptidase: SEEB0189_012635.

Compounds on the reference map, across all species
Peptide; S-Adenosyl-L-methionine; Pyruvate; L-Glutamate; Glyoxylate; L-Arginine; L-Ornithine; Urea; Putrescine; L-Proline; Agmatine; Sarcosine; p-Coumaroyl-CoA; Creatine; Spermidine; 4-Aminobutanoate; Feruloyl-CoA; 5-Aminopentanoate; N-Carbamoylputrescine; L-Aspartate 4-semialdehyde; Nitric oxide; 4-Aminobutyraldehyde; Guanidinoacetate; Spermine; D-Proline; Creatinine; Homocarnosine; 1,3-Diaminopropane; 4-Guanidinobutanoate; N-Carbamoylsarcosine; 5-Amino-2-oxopentanoic acid; S-Adenosylmethioninamine; Hydroxyproline; L-Glutamate 5-semialdehyde; N-Acetyl-L-glutamate 5-semialdehyde; Nopaline; Phosphocreatine; N-Methylhydantoin; 4-Guanidinobutanal; N-Acetylputrescine; 4-Acetamidobutanoate; 4-Guanidinobutanamide; Phosphoguanidinoacetate; L-Glutamyl 5-phosphate; N2-Succinyl-L-arginine; Norspermidine; N2-Succinyl-L-ornithine; 1-Pyrroline-2-carboxylate; 5-Guanidino-2-oxopentanoate; (S)-1-Pyrroline-5-carboxylate; Octopine; L-1-Pyrroline-3-hydroxy-5-carboxylate; trans-3-Hydroxy-L-proline; N-Succinyl-L-glutamate; N-Succinyl-L-glutamate 5-semialdehyde; N(omega)-Hydroxyarginine; N4-Acetylaminobutanal; L-4-Hydroxyglutamate semialdehyde; L-Arginine phosphate; (4R)-4-Hydroxy-2-oxoglutarate; L-erythro-4-Hydroxyglutamate; Feruloylputrescine; gamma-L-Glutamylputrescine; gamma-Glutamyl-gamma-aminobutyraldehyde; 4-(L-gamma-Glutamylamino)butanoate; Carboxyspermidine; Carboxynorspermidine; p-Coumaroylputrescine; cis-3-Hydroxy-L-proline

Name of this pathway: Arginine and proline metabolism - Salmonella enterica subsp. enterica serovar Bareilly
KEGG pathway seeb00330
Class: Metabolism > Amino acid metabolism

Modules complete in this genome
Polyamine biosynthesis, arginine => agmatine => putrescine => spermidine (M00133)
Proline biosynthesis, glutamate => proline (M00015)
Arginine succinyltransferase pathway, arginine => glutamate (M00879)
Proline degradation, proline => glutamate (M00970)

Related pathways
Citrate cycle (TCA cycle); Arginine biosynthesis; Alanine, aspartate and glutamate metabolism; Glycine, serine and threonine metabolism; Cysteine and methionine metabolism; Lysine degradation; beta-Alanine metabolism; D-Amino acid metabolism; Glutathione metabolism; Glyoxylate and dicarboxylate metabolism; Butanoate metabolism; Pantothenate and CoA biosynthesis
